KBase model GCF_000344805.1: Purine metabolism
Organism: Bradyrhizobium oligotrophicum S58
47 reactions and 72 genes.
The model file names no subsystems; reactions are grouped by the subsystem or pathway that their identifiers have in BiGG, VMH, KEGG or MetaCyc, so a group may be only a fragment of its pathway.

reaction | equation | compartment | EC | gene rule | PMID
guanosine-3',5'-bis(diphosphate) 3'-diphosphohydrolase | H2O + Guanosine 3',5'-bis(diphosphate) → PPi + GDP | cytosol | 3.1.7.2 | S58_RS16045 | -
(S)-ureidoglycolate amidohydrolase (decarboxylating) | H2O + 2 H+ + Ureidoglycolate → CO2 + 2 NH3 + Glyoxalate | cytosol | 3.5.1.116, 3.5.3.19 | S58_RS23350 | -
ATP:AMP phosphotransferase | ATP + AMP + H+ ⇌ 2 ADP | cytosol | 2.7.4.3 | S58_RS15180 and S58_RS22100 | -
(S)(+)-Allantoin racemase | Allantoin ⇌ (R)-Allantoin | cytosol | 5.1.99.3 | S58_RS20655 | -
AMP phosphoribohydrolase | H2O + AMP ⇌ ribose-5-phosphate + Adenine | cytosol | 3.2.2.4 | S58_RS25740 | -
Adenine aminohydrolase | H2O + H+ + Adenine → NH3 + HYXN | cytosol | 3.5.4.2 | S58_RS26505 and S58_RS13480 | -
hypoxanthine:NAD+ oxidoreductase | H2O + NAD + HYXN ⇌ NADH + H+ + XAN | cytosol | 1.17.1.4 | (S58_RS03910 and S58_RS09420 and S58_RS10330) or (S58_RS10380 and S58_RS28445) or (S58_RS28440 and S58_RS10370) or (S58_RS10375 and S58_RS10370 and S58_RS28445) | -
xanthine:NAD+ oxidoreductase | H2O + NAD + XAN → NADH + H+ + Urate | cytosol | 1.1.1.204, 1.17.1.4 | (S58_RS09420 and S58_RS03910 and S58_RS10330) or (S58_RS28440 and S58_RS10370 and S58_RS10375 and S58_RS10380 and S58_RS28445) | -
XMP:pyrophosphate phosphoribosyltransferase | PRPP + XAN → PPi + H+ + XMP | cytosol | 2.4.2.22, 2.4.2.8 | gpt [S58_RS23055] | -
Xanthosine 5'-phosphate phosphohydrolase | H2O + XMP → Phosphate + Xanthosine | cytosol | 3.1.3.5 | S58_RS26270 | -
IMP:NAD+ oxidoreductase | H2O + NAD + IMP ⇌ NADH + H+ + XMP | cytosol | 1.1.1.205 | guaB [S58_RS21805] | -
Xanthosine-5'-phosphate:L-glutamine amido-ligase (AMP-forming) | H2O + ATP + L-Glutamine + XMP → PPi + AMP + L-Glutamate + 3 H+ + GMP | cytosol | 6.3.5.2 | - | -
Guanosine 5'-monophosphate phosphohydrolase | H2O + GMP → Phosphate + Guanosine | cytosol | 3.1.3.5 | S58_RS26270 | -
ATP:GMP phosphotransferase | ATP + H+ + GMP ⇌ ADP + GDP | cytosol | 2.7.4.8 | gmk [S58_RS20410] and phnN [S58_RS11525] | -
AMP:diphosphate phospho-D-ribosyltransferase | PRPP + Adenine → PPi + AMP + H+ | cytosol | 2.4.2.7, 2.4.2.8 | S58_RS27225 | -
1-(5-Phospho-D-ribosyl)-5-amino-4-imidazolecarboxylate carboxy-lyase | H+ + 5'-Phosphoribosyl-4-carboxy-5-aminoimidazole → CO2 + AIR | cytosol | 4.1.1.21 | (S58_RS06485 and purE [S58_RS06490]) or S58_RS06485 or purE [S58_RS06490] | -
2-(Formamido)-N1-(5-phosphoribosyl)acetamidine cyclo-ligase (ADP-forming) | ATP + 5'-Phosphoribosylformylglycinamidine ⇌ ADP + Phosphate + H+ + AIR | cytosol | 6.3.3.1 | purM [S58_RS20270] | -
2'-Deoxyguanosine 5'-monophosphate phosphohydrolase | H2O + dGMP → Phosphate + Deoxyguanosine | cytosol | 3.1.3.5 | S58_RS26270 | -
rxn04457 | 5-Hydroxy-2-oxo-4-ureido-2,5-dihydro-1H-imidazole-5-carboxylate → CO2 + (R)-Allantoin | cytosol | - | - | -
5-phosphoribosylamine:diphosphate phospho-alpha-D-ribosyltransferase (glutamate-amidating) | H2O + L-Glutamine + PRPP → PPi + L-Glutamate + H+ + 5-Phosphoribosylamine | cytosol | 2.4.2.14 | purF [S58_RS20550] | -
5-Phospho-D-ribosylamine:glycine ligase (ADP-forming) | ATP + Glycine + 5-Phosphoribosylamine → ADP + Phosphate + H+ + GAR | cytosol | 6.3.4.13 | purD [S58_RS30730] | -
10-Formyltetrahydrofolate:5'-phosphoribosylglycinamide formyltransferase | 10-Formyltetrahydrofolate + GAR ⇌ H+ + Tetrahydrofolate + N-Formyl-GAR | cytosol | 2.1.2.2 | purN [S58_RS20265] | -
10-Formyltetrahydrofolate:5'-phosphoribosyl-5-amino-4-imidazolecarboxamide formyltransferase | 10-Formyltetrahydrofolate + AICAR ⇌ Tetrahydrofolate + FAICAR | cytosol | 2.1.2.3 | purH [S58_RS01725] | -
IMP 1,2-hydrolase (decyclizing) | H2O + IMP ⇌ FAICAR | cytosol | 2.1.2.3, 3.5.4.10 | purH [S58_RS01725] | -
5'-Phosphoribosylformylglycinamide:L-glutamine amido-ligase (ADP-forming) | H2O + ATP + L-Glutamine + N-Formyl-GAR → ADP + Phosphate + L-Glutamate + H+ + 5'-Phosphoribosylformylglycinamidine | cytosol | 6.3.5.3 | purQ [S58_RS23705] and purL [S58_RS23655] and purS [S58_RS23715] | -
ATP:GDP phosphotransferase | ATP + GDP ⇌ ADP + GTP | cytosol | 2.7.4.6 | ndk [S58_RS20335] | -
Adenosine 5'-monophosphate phosphohydrolase | H2O + AMP → Phosphate + Adenosine | cytosol | 3.1.3.5 | S58_RS26270 | -
IMP:L-aspartate ligase (GDP-forming) | GTP + L-Aspartate + IMP → Phosphate + GDP + 2 H+ + Adenylosuccinate | cytosol | 6.3.4.4 | S58_RS29935 | -
N6-(1,2-dicarboxyethyl)AMP AMP-lyase (fumarate-forming) | Adenylosuccinate ⇌ AMP + Fumarate | cytosol | 4.3.2.2 | purB [S58_RS23415] | -
1-(5'-Phosphoribosyl)-5-amino-4-(N-succinocarboxamide)-imidazole AMP-lyase | SAICAR ⇌ H+ + Fumarate + AICAR | cytosol | 4.3.2.2 | purB [S58_RS23415] | -
Inosine 5'-monophosphate phosphohydrolase | H2O + IMP → Phosphate + Inosine | cytosol | 3.1.3.5, 3.1.3.99 | S58_RS26270 | -
ATP:(d)GMP phosphotransferase | ATP + H+ + dGMP ⇌ ADP + dGDP | cytosol | 2.7.4.12, 2.7.4.8 | gmk [S58_RS20410] and phnN [S58_RS11525] | -
ATP:dGDP phosphotransferase | ATP + dGDP ⇌ ADP + dGTP | cytosol | 2.7.4.6 | ndk [S58_RS20335] | -
GMP:diphosphate 5-phospho-alpha-D-ribosyltransferase | PRPP + Guanine → PPi + H+ + GMP | cytosol | 2.4.2.22, 2.4.2.7, 2.4.2.8 | gpt [S58_RS23055] | -
1-(5-Phosphoribosyl)-5-amino-4-carboxyimidazole:L-aspartate ligase (ADP-forming) | ATP + L-Aspartate + 5'-Phosphoribosyl-4-carboxy-5-aminoimidazole → ADP + Phosphate + H+ + SAICAR | cytosol | 6.3.2.6 | S58_RS00090 and purC [S58_RS23720] | -
ATP:IDP phosphotransferase | ATP + IDP ⇌ ADP + ITP | cytosol | 2.7.4.6 | ndk [S58_RS20335] | -
ATP:sulfate adenylyltransferase | ATP + Sulfate ⇌ PPi + APS | cytosol | 2.7.7.4 | (cysD [S58_RS01750] and cysD [S58_RS05780]) or (cysC [S58_RS05775] and cysC [S58_RS01745]) | -
ATP:adenylylsulfate 3'-phosphotransferase | ATP + APS ⇌ ADP + 3-phosphoadenylylsulfate + H+ | cytosol | 2.7.1.25 | cysC [S58_RS05775] and cysC [S58_RS01745] | -
ATP:GTP 3'-diphosphotransferase | ATP + GTP ⇌ AMP + 2 H+ + Guanosine 5'-triphosphate,3'-diphosphate | cytosol | 2.7.6.5 | S58_RS16045 | -
ATP diphosphate-lyase (cyclizing; 3',5'-cyclic-AMP-forming) | ATP → PPi + H+ + cAMP | cytosol | 4.6.1.1 | (S58_RS01445 and S58_RS33005 and S58_RS26325 and S58_RS30725 and S58_RS23455 and S58_RS16185 and S58_RS23210 and S58_RS20125 and S58_RS05390 and S58_RS31165 and S58_RS02595 and S58_RS22675 and S58_RS31300 and S58_RS35305 and S58_RS04855 and S58_RS07635 and S58_RS21765 and S58_RS23870 and S58_RS31295 and S58_RS35250 and S58_RS02135 and S58_RS32950) or (S58_RS26325 and S58_RS01445 and S58_RS33005 and S58_RS30725 and S58_RS23455 and S58_RS16185 and S58_RS23210 and S58_RS20125 and S58_RS05390 and S58_RS31165 and S58_RS02595 and S58_RS22675 and S58_RS31300 and S58_RS35305 and S58_RS04855 and S58_RS07635 and S58_RS21765 and S58_RS23870 and S58_RS31295 and S58_RS35250 and S58_RS02135 and S58_RS32950) | -
Urea amidohydrolase | H2O + 2 H+ + Urea → CO2 + 2 NH3 | cytosol | 3.5.1.5 | (ureB [S58_RS17475] and S58_RS32270 and ureC [S58_RS17480] and S58_RS32265 and ureC [S58_RS32255]) or (S58_RS17470 and S58_RS32275 and S58_RS17490 and ureG [S58_RS17485] and S58_RS32240 and ureE [S58_RS17465] and ureE [S58_RS32245] and ureG [S58_RS32235]) | -
ATP:dAMP phosphotransferase | ATP + H+ + dAMP ⇌ ADP + dADP | cytosol | 2.7.4.11, 2.7.4.3 | S58_RS15180 and S58_RS22100 | -
ATP:dADP phosphotransferase | ATP + dADP ⇌ ADP + dATP | cytosol | 2.7.4.6 | ndk [S58_RS20335] | -
2'-Deoxyadenosine 5'-monophosphate phosphohydrolase | H2O + dAMP → Phosphate + Deoxyadenosine | cytosol | 3.1.3.5 | S58_RS26270 | -
Guanine aminohydrolase | H2O + H+ + Guanine → NH3 + XAN | cytosol | 3.5.4.3 | S58_RS28435 | -
2'-Deoxyadenosine 5'-triphosphate:oxydized-thioredoxin 2'-oxidoreductase | ATP + trdrd → H2O + dATP + trdox | cytosol | 1.17.4.2 | - | -
2'-Deoxyguanosine 5'-triphosphate:oxydized-thioredoxin 2'-oxidoreductase | GTP + trdrd → H2O + dGTP + trdox | cytosol | 1.17.4.2 | - | -

Genes: purB, S58_RS03910, S58_RS09420, S58_RS10330, S58_RS10380, S58_RS28445, S58_RS28440, S58_RS10370, S58_RS10375, cysC, S58_RS16045, S58_RS23350, S58_RS15180, S58_RS22100, S58_RS20655, S58_RS26505, S58_RS13480, S58_RS26270, S58_RS25740, S58_RS06485, purE, S58_RS27225, purF, ndk, S58_RS29935, gmk, phnN, gpt, S58_RS00090, purC, purH, purD, cysD, S58_RS01445, S58_RS33005, S58_RS26325, S58_RS30725, S58_RS23455, S58_RS16185, S58_RS23210, S58_RS20125, S58_RS05390, S58_RS31165, S58_RS02595, S58_RS22675, S58_RS31300, S58_RS35305, S58_RS04855, S58_RS07635, S58_RS21765, S58_RS23870, S58_RS31295, S58_RS35250, S58_RS02135, S58_RS32950, ureB, S58_RS32270, ureC, S58_RS32265, S58_RS17470, S58_RS32275, S58_RS17490, ureG, S58_RS32240, ureE, purM, guaB, purQ, purL, purS, S58_RS28435, purN